De Novo Triacylglycerol Biosynthesis TG(16:0/18:0/22:0) (SMP0089200, PW090220)

Organism: Rattus norvegicus
Category: Metabolic

Summary
A triglyceride (TG, triacylglycerol, TAG, or triacylglyceride) is an ester derived from glycerol and three fatty acids. Triglycerides are the main constituents of body fat in humans and other animals, as well as vegetable fat. They are also present in the blood to enable the bidirectional transference of adipose fat and blood glucose from the liver, and are a major component of human skin oils (Wikipedia). De novo biosynthesis of triglycerides is also known as the phosphatidic acid pathway, and it is mainly associated with the liver and adipose tissue. All membrane-localized enzymes are coloured dark green in the image. First, dihydroxyacetone phosphate (or glycerone phosphate) from glycolysis is used by the cytosolic enzyme glycerol-3-phosphate dehydrogenase [NAD(+)] to synthesize sn-glycerol 3-phosphate. Second, the mitochondrial outer membrane enzyme glycerol-3-phosphate acyltransferase esterifies an acyl-group to the sn-1 position of sn-glycerol 3-phosphate to form 1-acyl-sn-glycerol 3-phosphate (lysophosphatidic acid or LPA). The next three steps are localized to the endoplasmic reticulum membrane. The enzyme 1-acyl-sn-glycerol-3-phosphate acyltransferase converts LPA into phosphatidic acid (1,2-diacyl-sn-glycerol 3-phosphate) by esterifying an acyl-group to the sn-2 position of the glycerol backbone. Next, magnesium-dependent phosphatidate phosphatase catalyzes the conversion of phosphatidic acid into diacylglycerol. Last, the enzyme diacylglycerol O-acyltransferase synthesizes triacylglycerol from diacylglycerol and a fatty acyl-CoA.

Steps
1. NADH + Dihydroxyacetone phosphate + Hydrogen Ion => NAD + Glycerol 3-phosphate; enzyme: Glycerol-3-phosphate dehydrogenase [NAD(+)], cytoplasmic (Gpd1l)
2. Palmityl-CoA + Glycerol 3-phosphate => Coenzyme A + LPA(16:0/0:0); enzyme: Glycerol-3-phosphate acyltransferase 2, mitochondrial (Gpat2)
3. Transport: LPA(16:0/0:0) [Mitochondrial Outer Membrane] => LPA(16:0/0:0) [Endoplasmic Reticulum Membrane]
4. Stearoyl-CoA + LPA(16:0/0:0) => Coenzyme A + PA(16:0/18:0); enzyme: 1-acylglycerol-3-phosphate O-acyltransferase 1
5. Water + PA(16:0/18:0) => DG(16:0/18:0/0:0) + Phosphate; enzyme: Lipin 2
6. Docosanoyl-CoA + DG(16:0/18:0/0:0) => Coenzyme A + TG(16:0/18:0/22:0); enzyme: Diacylglycerol O-acyltransferase (Dgat1)

Linked pathways
Glycolysis via Dihydroxyacetone phosphate

Proteins
Glycerol-3-phosphate dehydrogenase [NAD(+)] (Gpd1l, D3ZAP9); Glycerol-3-phosphate acyltransferase 2, mitochondrial (Gpat2, D3ZI76); 1-acylglycerol-3-phosphate O-acyltransferase 1; Lipin 2; Diacylglycerol O-acyltransferase 1 (Dgat1, Q9ERM3)

Metabolites
Coenzyme A; DG(16:0/18:0/0:0); Dihydroxyacetone phosphate; Docosanoyl-CoA; Glycerol 3-phosphate; Hydrogen Ion; LPA(16:0/0:0); NAD; NADH; PA(16:0/18:0); Palmityl-CoA; Phosphate; Stearoyl-CoA; TG(16:0/18:0/22:0); Water